GCA_013304445.1 (dienerlab/2026_strain_course): purine deoxyribonucleosides salvage
Organism: an organism or community that the file does not name
17 reactions and 3 genes.

1. ATP:2'-deoxy-5-hydroxymethylcytidine-5'-diphosphate phosphotransferase, EC 2.7.4.6
   ATP + 2'-Deoxy-5-hydroxymethylcytidine-5'-diphosphate <=> ADP + 2'-Deoxy-5-hydroxymethylcytidine-5'-triphosphate  (cytosol)
   Genes: JAAITA010000003_1_140

2. ATP:5-hydroxymethyldeoxycytidylate phosphotransferase, EC 2.7.4.12, 2.7.4.13, 2.7.4.9
   ADP + 2'-Deoxy-5-hydroxymethylcytidine-5'-diphosphate <=> H+ + ATP + 5-Hydroxymethyldeoxycytidylate  (cytosol)

3. ATP:UDP phosphotransferase, EC 2.7.4.6
   ATP + UDP <=> ADP + UTP  (cytosol)
   Genes: JAAITA010000003_1_140

4. ATP:GDP phosphotransferase, EC 2.7.4.6
   ATP + GDP <=> ADP + GTP  (cytosol)
   Genes: JAAITA010000003_1_140

5. ATP:nucleoside-diphosphate phosphotransferase, EC 2.7.4.6
   ATP + NDP <=> ADP + NTP  (cytosol)
   Genes: JAAITA010000003_1_140

6. ATP:CDP phosphotransferase, EC 2.7.4.6
   ATP + CDP <=> ADP + CTP  (cytosol)
   Genes: JAAITA010000003_1_140

7. ATP:IDP phosphotransferase, EC 2.7.4.6
   ATP + IDP <=> ADP + ITP  (cytosol)
   Genes: JAAITA010000003_1_140

8. ATP:dAMP phosphotransferase, EC 2.7.4.3
   H+ + ATP + dAMP <=> ADP + dADP  (cytosol)
   Genes: JAAITA010000003_1_140

9. ATP:dADP phosphotransferase, EC 2.7.4.6
   ATP + dADP <=> ADP + dATP  (cytosol)
   Genes: JAAITA010000003_1_140

10. ATP:(d)GMP phosphotransferase, EC 2.7.4.8
   H+ + ATP + dGMP <=> ADP + dGDP  (cytosol)
   Genes: JAAITA010000021_1_39

11. ATP:dGDP phosphotransferase, EC 2.7.4.6
   ATP + dGDP <=> ADP + dGTP  (cytosol)
   Genes: JAAITA010000003_1_140

12. ATP:dTMP phosphotransferase, EC 2.7.4.12, 2.7.4.13, 2.7.4.9
   H+ + ATP + dTMP <=> ADP + dTDP  (cytosol)

13. ATP:dTDP phosphotransferase, EC 2.7.4.6
   ATP + dTDP <=> ADP + TTP  (cytosol)
   Genes: JAAITA010000003_1_140

14. ATP:dCDP phosphotransferase, EC 2.7.4.6
   ATP + dCDP <=> ADP + dCTP  (cytosol)
   Genes: JAAITA010000003_1_140

15. ATP:dUDP phosphotransferase, EC 2.7.4.6
   ATP + dUDP <=> ADP + dUTP  (cytosol)
   Genes: JAAITA010000003_1_140

16. ATP:dIDP phosphotransferase, EC 2.7.4.6
   ATP + dIDP <=> ADP + dITP  (cytosol)
   Genes: JAAITA010000003_1_140

17. ATP:deoxynucleoside-phosphate phosphotransferase, EC 2.7.4.25, 2.7.4.14, 2.7.4.13
   ATP + Deoxynucleoside phosphate <=> ADP + Deoxynucleoside diphosphate  (cytosol)
   Genes: JAAITA010000008_1_85